A KEGG organism pathway
Organism: Staphylococcus aureus subsp. aureus SA268 (CA-MRSA) (Prokaryotes > Bacteria > Bacilli > Staphylococcus)
Genes are placed on KEGG's reference pathway by orthology. The organism may not use every step.

[Reaction sequence 1]
Step 1: Carbamoyl phosphate + L-Ornithine => L-Citrulline. Carbamoyl phosphate + L-Ornithine <=> Orthophosphate + L-Citrulline (R01398, EC 2.1.3.3). Catalysed by ornithine carbamoyltransferase: otc (SA268_1057), arcB (SA268_2571).
Step 2: L-Citrulline + L-Aspartate => N-(L-Arginino)succinate. ATP + L-Citrulline + L-Aspartate <=> AMP + Diphosphate + N-(L-Arginino)succinate (R01954, EC 6.3.4.5). Catalysed by argininosuccinate synthase: argG (SA268_0843).
Step 3: N-(L-Arginino)succinate => L-Arginine + Fumarate. N-(L-Arginino)succinate <=> Fumarate + L-Arginine (R01086, EC 4.3.2.1). Catalysed by argininosuccinate lyase: argH (SA268_0842).

[Reaction sequence 2 (genes listed for only part of it)]
Step 1: Ammonia => L-Glutamine. ATP + L-Glutamate + Ammonia <=> ADP + Orthophosphate + L-Glutamine (R00253, EC 6.3.1.2). Catalysed by glutamine synthetase: glnA (SA268_1201).
Step 2: L-Glutamine => Carbamoyl phosphate. 2 ATP + L-Glutamine + HCO3- + H2O <=> 2 ADP + Orthophosphate + L-Glutamate + Carbamoyl phosphate (R00575, EC 6.3.5.5). Catalysed by carbamoyl-phosphate synthase large subunit: pyrAB (SA268_1094); carbamoyl-phosphate synthase small subunit: pyrAA (SA268_1093).
Step 3: Carbamoyl phosphate => L-Citrulline. Reaction R01398 (otc, arcB), as in step 1 of reaction sequence 1.
Step 4: L-Citrulline => N-(L-Arginino)succinate. Reaction R01954 (argG), as in step 2 of reaction sequence 1.
Step 5: N-(L-Arginino)succinate => L-Arginine. Reaction R01086 (argH), as in step 3 of reaction sequence 1.
Step 6: L-Arginine => CO2 + Ammonia. Reaction R13308. No gene is listed for this step.

[Reaction sequence 3 (genes listed for only part of it)]
Step 1: L-Glutamate => N-Acetyl-L-glutamate. Acetyl-CoA + L-Glutamate <=> CoA + N-Acetyl-L-glutamate (R00259, EC 2.3.1.1). Catalysed by glutamate N-acetyltransferase / amino-acid N-acetyltransferase: argJ (SA268_0160).
Step 2: N-Acetyl-L-glutamate => N-Acetyl-L-glutamate 5-phosphate. ATP + N-Acetyl-L-glutamate <=> ADP + N-Acetyl-L-glutamate 5-phosphate (R02649, EC 2.7.2.8). Catalysed by acetylglutamate kinase: SA268_0159.
Step 3: N-Acetyl-L-glutamate 5-phosphate => N-Acetyl-L-glutamate 5-semialdehyde. N-Acetyl-L-glutamate 5-semialdehyde + Orthophosphate + NADP+ <=> N-Acetyl-L-glutamate 5-phosphate + NADPH + H+ (R03443, EC 1.2.1.38). Catalysed by N-acetyl-gamma-glutamyl-phosphate reductase: argC (SA268_0161).
Step 4: N-Acetyl-L-glutamate 5-semialdehyde => N-Acetylornithine. Reaction R02283. No gene is listed for this step.
Step 5: N-Acetylornithine <=> L-Ornithine. N-Acetylornithine + L-Glutamate <=> L-Ornithine + N-Acetyl-L-glutamate (R02282, EC 2.3.1.35). Catalysed by glutamate N-acetyltransferase / amino-acid N-acetyltransferase: argJ.

[Further reactions]
- L-Arginine => L-Ornithine + Urea. L-Arginine + H2O <=> L-Ornithine + Urea (R00551, EC 3.5.3.1). Catalysed by arginase: rocF (SA268_2075).
- L-Glutamate <=> Ammonia. L-Glutamate + NAD+ + H2O <=> 2-Oxoglutarate + Ammonia + NADH + H+ (R00243, EC 1.4.1.2). Catalysed by glutamate dehydrogenase: SA268_0840.
- Ammonia <=> Carbamoyl phosphate. ATP + Ammonia + HCO3- <=> ADP + Carbamoyl phosphate + H2O (R00150, EC 2.7.2.2). Catalysed by carbamate kinase: SA268_1058, arcC (SA268_2569).
- L-Arginine <=> L-Citrulline. L-Arginine + H2O <=> L-Citrulline + Ammonia (R00552, EC 3.5.3.6). Catalysed by arginine deiminase: arcA (SA268_2572).
- L-Arginine <=> L-Citrulline. 2 L-Arginine + 3 Reduced flavodoxin + 4 Oxygen <=> 2 L-Citrulline + 2 Nitric oxide + 3 Oxidized flavodoxin + 4 H2O (R11711, EC 1.14.14.47). Catalysed by nitric-oxide synthase, bacterial: SA268_1911.
- L-Glutamine => Ammonia. L-Glutamine + H2O <=> L-Glutamate + Ammonia (R00256, EC 3.5.1.2, 6.3.5.5). Catalysed by carbamoyl-phosphate synthase large subunit: pyrAB; carbamoyl-phosphate synthase small subunit: pyrAA; phosphoribosylformylglycinamidine synthase subunit PurQ / glutaminase: purQ (SA268_0957).
- Urea => Ammonia + HCO3-. Urea + 2 H2O <=> HCO3- + 2 Ammonia (R13420, EC 3.5.1.5). Catalysed by urease subunit alpha: ureC (SA268_2191); urease subunit beta: ureB (SA268_2190); urease subunit gamma: ureA (SA268_2189).

[Compounds on the reference map, across all species]
CO2; Ammonia; L-Glutamate; 2-Oxoglutarate; L-Aspartate; L-Arginine; L-Glutamine; L-Ornithine; Urea; Fumarate; Carbamoyl phosphate; L-Citrulline; N-Acetylornithine; N-Acetyl-L-glutamate; Urea-1-carboxylate; N-Acetyl-L-glutamate 5-semialdehyde; N-(L-Arginino)succinate; N-Acetyl-L-glutamate 5-phosphate; N-Acetyl-L-citrulline; LysW-L-glutamate; LysW-L-glutamyl 5-phosphate; LysW-L-glutamate 5-semialdehyde; LysW-L-ornithine

Name of this pathway: Arginine biosynthesis - Staphylococcus aureus subsp. aureus SA268 (CA-MRSA)
KEGG pathway saug00220
Class: Metabolism > Amino acid metabolism

[Modules complete in this genome]
- Arginine biosynthesis, ornithine => arginine (M00844)

[Related pathways]
- Citrate cycle (TCA cycle); Pyrimidine metabolism; Alanine, aspartate and glutamate metabolism; Arginine and proline metabolism; D-Amino acid metabolism; Nitrogen metabolism
